# Cardiolipin Biosynthesis CL(18:4(6Z,9Z,12Z,15Z)/20:4(5Z,8Z,11Z,14Z)/18:0/20:4(5Z,8Z,11Z,14Z)) (SMP0335587, PW341322)

Organism: Mus musculus
Category: Metabolite Pathway / Metabolic
Propagated by homology from PW251765

## Reactions among these elements
1. Dihydroxyacetone phosphate + NADH => Glycerol 3-phosphate + NAD; catalyst: Glycerol-3-phosphate dehydrogenase [NAD(+)], cytoplasmic (Gpd1)
2. Stearidonoyl-CoA + Glycerol 3-phosphate => Coenzyme A + LysoPA(18:4(6Z,9Z,12Z,15Z)/0:0); catalyst: Glycerol-3-phosphate acyltransferase (Gpam)
3. LysoPA(18:4(6Z,9Z,12Z,15Z)/0:0) + Arachidonyl-CoA => Coenzyme A + PA(18:4(6Z,9Z,12Z,15Z)/20:4(5Z,8Z,11Z,14Z)); catalyst: 1-Acyl-sn-glycerol-3-phosphate acyltransferase epsilon

## Proteins
Glycerol-3-phosphate dehydrogenase [NAD(+)], cytoplasmic (Gpd1, P13707); Glycerol-3-phosphate dehydrogenase [NAD(+)], cytoplasmic (Gpd1, Q5DTS5); 1-Acyl-sn-glycerol-3-phosphate acyltransferase epsilon (Agpat5, Q9D1E8); 1-acyl-sn-glycerol-3-phosphate acyltransferase epsilon (Agpat5, Q8CGN6); Phosphatidate cytidylyltransferase 2 (Cds2, Q99L43); Phosphatidate cytidylyltransferase 2 (Cds2, Q6NSU1); CDP-diacylglycerol--glycerol-3-phosphate 3-phosphatidyltransferase, mitochondrial (Pgs1, Q8BHF7); CDP-diacylglycerol--glycerol-3-phosphate 3-phosphatidyltransferase, mitochondrial (Pgs1, Q8R4R7); Phosphatidylglycerophosphatase and protein-tyrosine phosphatase 1 (Ptpmt1, Q66GT5); Phosphatidylglycerophosphatase and protein-tyrosine phosphatase 1 (Ptpmt1, Q9D622); Glycerol-3-phosphate acyltransferase; Cardiolipin synthase

## Genes in the diagram
Gpam, Crls1

## Metabolites
Arachidonyl-CoA; CDP-DG(18:0/20:4(5Z,8Z,11Z,14Z)); Coenzyme A; Cytidine monophosphate; Cytidine triphosphate; Dihydroxyacetone phosphate; Glycerol 3-phosphate; Hydrogen Ion; LysoPA(18:4(6Z,9Z,12Z,15Z)/0:0); NAD; NADH; PA(18:4(6Z,9Z,12Z,15Z)/20:4(5Z,8Z,11Z,14Z)); PG(16:0/16:0); Phosphate; Pyrophosphate; Stearidonoyl-CoA; Water

## Summary
Cardiolipin (CL) is an important component of the inner mitochondrial membrane where it constitutes about 20% of the total lipid composition. It is essential for the optimal function of numerous enzymes that are involved in mitochondrial energy metabolism (Wikipedia). Cardiolipin biosynthesis occurs mainly in the mitochondria, but there also exists an alternative synthesis route for CDP-diacylglycerol that takes place in the endoplasmic reticulum. This second route may supplement this pathway. All membrane-localized enzymes are coloured dark green in the image. First, dihydroxyacetone phosphate (or glycerone phosphate) from glycolysis is used by the cytosolic enzyme glycerol-3-phosphate dehydrogenase [NAD(+)] to synthesize sn-glycerol 3-phosphate. Second, the mitochondrial outer membrane enzyme glycerol-3-phosphate acyltransferase esterifies an acyl-group to the sn-1 position of sn-glycerol 3-phosphate to form 1-acyl-sn-glycerol 3-phosphate (lysophosphatidic acid or LPA). Third, the enzyme 1-acyl-sn-glycerol-3-phosphate acyltransferase converts LPA into phosphatidic acid (PA or 1,2-diacyl-sn-glycerol 3-phosphate) by esterifying an acyl-group to the sn-2 position of the glycerol backbone. PA is then transferred to the inner mitochondrial membrane to continue cardiolipin synthesis. Fourth, magnesium-dependent phosphatidate cytidylyltransferase catalyzes the conversion of PA into CDP-diacylglycerol. Fifth, CDP-diacylglycerol--glycerol-3-phosphate 3-phosphatidyltransferase synthesizes phosphatidylglycerophosphate (PGP). Sixth, phosphatidylglycerophosphatase and protein-tyrosine phosphatase dephosphorylates PGP to form phosphatidylglycerol (PG). Last, cardiolipin synthase catalyzes the synthesis of cardiolipin by transferring a phosphatidyl group from a second CDP-diacylglycerol to PG. It requires a divalent metal cation cofactor.

## References
PMID 3027100, PMID 3755721, PMID 3015943, PMID 1721057, PMID 16682971, PMID 16141072